AGORA2 Prevotella amnii DNF00058: Glycolysis/gluconeogenesis
Organism: Prevotella amnii DNF00058
20 reactions and 17 genes.
Reactions are grouped by the subsystem they have in other AGORA2 strains.

1. Enolase (ENO), EC 4.2.1.11
   D-Glycerate 2-phosphate <-> H2O + Phosphoenolpyruvate  (cytoplasm)
   Genes: HMPREF9302_RS03125

2. Pyruvate Kinase (PYK), EC 2.7.1.40
   ADP + H+ + Phosphoenolpyruvate -> ATP + Pyruvate  (cytoplasm)
   Genes: HMPREF9302_RS05360

3. Pyruvate,phosphate dikinase. (PPDK), EC 2.7.9.1
   ATP + phosphate + Pyruvate -> AMP + H+ + Phosphoenolpyruvate + Diphosphate  (cytoplasm)
   Genes: HMPREF9302_RS02765

4. phosphoenolpyruvate synthase (PPS), EC 2.7.9.2
   ATP + H2O + Pyruvate -> AMP + 2 H+ + Phosphoenolpyruvate + phosphate  (cytoplasm)
   Genes: HMPREF9302_RS02840

5. aldose 1-epimerase (glucose), reversible (GALM1r), EC 5.1.3.3
   beta D-glucose <-> D-glucose  (cytoplasm)
   Genes: HMPREF9302_RS02130

6. Hexokinase (D-Glucose:ATP) (HEX1), EC 2.7.1.1, 2.7.1.2
   ATP + D-glucose -> ADP + D-Glucose 6-phosphate + H+  (cytoplasm)
   Genes: HMPREF9302_RS08505

7. alpha-D-Glucose 6-phosphate ketol-isomerase (G6PI), EC 5.3.1.9
   D-Glucose 6-phosphate <-> beta-D-glucose 6-phosphate  (cytoplasm)
   Genes: HMPREF9302_RS07805

8. beta-D-Glucose 6-phosphate ketol-isomerase (G6PI3), EC 5.3.1.9
   beta-D-glucose 6-phosphate <-> D-Fructose 6-phosphate  (cytoplasm)
   Genes: HMPREF9302_RS07805

9. Phosphofructokinase (PFK), EC 2.7.1.11
   ATP + D-Fructose 6-phosphate -> ADP + D-Fructose 1,6-bisphosphate + H+  (cytoplasm)
   Genes: HMPREF9302_RS08815

10. Fructose-Bisphosphate Aldolase (FBA), EC 4.1.2.13
   D-Fructose 1,6-bisphosphate <-> Dihydroxyacetone phosphate + Glyceraldehyde 3-phosphate  (cytoplasm)
   Genes: HMPREF9302_RS01600

11. Triose-Phosphate Isomerase (TPI), EC 5.3.1.1
   Dihydroxyacetone phosphate <-> Glyceraldehyde 3-phosphate  (cytoplasm)
   Genes: HMPREF9302_RS03045 or HMPREF9302_RS03050

12. Glyceraldehyde-3-Phosphate Dehydrogenase (GAPD), EC 1.2.1.12, 1.2.1.59
   Glyceraldehyde 3-phosphate + NAD+ + phosphate <-> 3-Phospho-D-glyceroyl phosphate + H+ + NADH  (cytoplasm)
   Genes: HMPREF9302_RS05515

13. Phosphoglycerate Kinase (PGK), EC 2.7.2.3
   3-Phospho-D-glycerate + ATP <-> 3-Phospho-D-glyceroyl phosphate + ADP  (cytoplasm)
   Genes: HMPREF9302_RS08845

14. Fructose-Bisphosphatase (FBP), EC 3.1.3.11
   D-Fructose 1,6-bisphosphate + H2O -> D-Fructose 6-phosphate + phosphate  (cytoplasm)
   Genes: HMPREF9302_RS01715

15. Glucose-6-Phosphate Isomerase (PGI), EC 5.3.1.9
   D-Glucose 6-phosphate <-> D-Fructose 6-phosphate  (cytoplasm)
   Genes: HMPREF9302_RS07805

16. phosphoglucomutase (PGMT2), EC 5.4.2.2
   beta D-Glucose 1-phosphate <-> beta-D-glucose 6-phosphate  (cytoplasm)
   Genes: HMPREF9302_RS07810

17. Phosphoglucomutase (PGMT), EC 5.4.2.2, 5.4.2.5, 5.4.2.8
   D-Glucose 1-phosphate <-> D-Glucose 6-phosphate  (cytoplasm)
   Genes: HMPREF9302_RS00880

18. ATPD-glucose 6-phosphotransferase (HEXb), EC 2.7.1.1
   ATP + beta D-glucose -> ADP + beta-D-glucose 6-phosphate + H+  (cytoplasm)
   Genes: HMPREF9302_RS08505

19. Phosphofructokinase (PFK_2), EC 2.7.1.11
   ATP + D-Tagatose 6-phosphate -> ADP + H+ + D-Tagatose 1,6-biphosphate  (cytoplasm)
   Genes: HMPREF9302_RS08815

20. Phosphoglycerate Mutase (PGM), EC 5.4.2.1, 5.4.2.11, 5.4.2.12
   D-Glycerate 2-phosphate <-> 3-Phospho-D-glycerate  (cytoplasm)
   Genes: HMPREF9302_RS04485